Path2Models BMID000000141183: Glycosaminoglycan degradation
Organism: Francisella sp. (strain TX077308)
2 reactions and 1 gene.
The model assigns no subsystems; reactions are grouped by the KEGG pathway of their KEGG reaction, so a group may be only a fragment of its pathway. Arrows are two-way because the pipeline did not curate directions.

1. R07809_c (MNXR17571_i), EC 3.2.1.52
   H2O + MNXM9280 <=> N-acetyl-D-galactosamine + MNXM9325  (intracellular)
   Genes: F7308_1204

2. R07810_c (MNXR17572_i), EC 3.2.1.52
   H2O + MNXM7904 <=> N-acetyl-D-galactosamine + MNXM9325  (intracellular)
   Genes: F7308_1204